Lysine biosynthesis in Microcystis aeruginosa
Subsystem of Microcystis_aeruginosa_NIES-843_net_KBase_model (jackmeersman/ComputationalBiologyResearch), a genome-scale metabolic model of Microcystis aeruginosa. It holds 7 reactions and 5 genes.
The model file names no subsystems; reactions are grouped by the subsystem or pathway that their identifiers have in BiGG, VMH, KEGG or MetaCyc, so a group may be only a fragment of its pathway.

reaction | equation | compartment | EC | gene rule | PMID
LL-2,6-Diaminoheptanedioate 2-epimerase | LL-2,6-Diaminopimelate <-> meso-2,6-Diaminopimelate | cytosol_0 | 5.1.1.7 | kb|g.1551.peg.4766 | -
UDP N acetylmuramoyl L alanyl D glutamate L meso 2 6 diaminoheptanedioate gamma ligase ADP forming | ATP + meso-2,6-Diaminopimelate + UDP-N-acetylmuramoyl-L-alanyl-D-glutamate -> ADP + Phosphate + H+ + UDP-N-acetylmuramoyl-L-alanyl-D-gamma-glutamyl-meso-2-6-diaminopimelate | cytosol_0 | 6.3.2.13 | kb|g.1551.peg.4875 | -
UDP N acetylmuramoyl L alanyl D glutamyl meso 2 6 diaminoheptanedioate D alanyl D alanine ligaseADP forming | ATP + UDP-N-acetylmuramoyl-L-alanyl-D-gamma-glutamyl-meso-2-6-diaminopimelate + Ala-Ala -> ADP + UDP-N-acetylmuramoyl-L-alanyl-D-glutamyl-6-carboxy-L-lysyl-D-alanyl- D-alanine + H+ + Phosphate | cytosol_0 | 6.3.2.10, 6.3.2.15 | unknown gene | -
meso 2 6 diaminoheptanedioate carboxy lyase L lysine forming | H+ + meso-2,6-Diaminopimelate -> CO2 + L-Lysine | cytosol_0 | 4.1.1.20 | kb|g.1551.peg.1346 | -
rxn03012 | L-2-Amino-6-oxopimelate -> H2O + H+ + tetrahydrodipicolinate | cytosol_0 | 3.5.99.- | unknown gene | -
Acetyl-CoA:L-2,3,4,5-tetrahydrodipicolinate N2-acetyltransferase | H2O + Acetyl-CoA + tetrahydrodipicolinate <-> CoA + L-2-Acetamido-6-oxopimelate | cytosol_0 | 2.3.1.89 | kb|g.1551.peg.4755 | -
LL-2,6-diaminoheptanedioate:2-oxoglutarate aminotransferase | 2-Oxoglutarate + LL-2,6-Diaminopimelate -> H2O + L-Glutamate + H+ + tetrahydrodipicolinate | cytosol_0 | 2.6.1.83 | kb|g.1551.peg.3918 | -

Genes: kb|g.1551.peg.4755, kb|g.1551.peg.4766, kb|g.1551.peg.4875, kb|g.1551.peg.1346, kb|g.1551.peg.3918